SRR9221948.asm1 (Gibbons-Lab/2021_microbiome_course_data): Purine metabolism
Organism: an organism or community that the file does not name
12 reactions and 8 genes.
The model file names no subsystems; reactions are grouped by the subsystem or pathway that their identifiers have in BiGG, VMH, KEGG or MetaCyc, so a group may be only a fragment of its pathway.

- DGDP + H+ + Phosphoenolpyruvate => DGTP + Pyruvate in the cytosol. DGTP:pyruvate 2-O-phosphotransferase, cytosol (EC 2.7.1.40), encoded by k141_82_289.
- ATP + Reduced FMN => DATP + FMN C17H19N4O9P + H2O in the cytosol. ANTDR, encoded by k141_15_42.
- ADP + ATP + 4 H+ => P1,P3-Bis(5-adenosyl) triphosphate + Diphosphate in the cytosol. AP3S, encoded by k141_157_18.
- H2O + P1,P3-Bis(5-adenosyl) triphosphate => ADP + AMP + 5 H+ in the cytosol. TPHAP, no gene assigned.
- ATP + Deoxyadenosine => ADP + DAMP + H+ in the cytosol. Deoxyadenosine kinase (EC 2.7.1.145, 2.7.1.74, 2.7.1.76), no gene assigned.
- ATP + Deoxyguanosine => ADP + DGMP + H+ in the cytosol. Deoxyguanosine kinase (EC 2.7.1.113, 2.7.1.145, 2.7.1.74), encoded by k141_157_15.
- ATP + GTP + 6 H+ => AMP + PppGpp in the cytosol. GDPDPKE, encoded by k141_82_83.
- H2O + PppGpp => GTP + 7 H+ + Diphosphate in the cytosol. PPGPPDPE, encoded by k141_82_83.
- Guanosine + H2O => Guanine + D-Ribose in the cytosol. Ribosylpyrimidine nucleosidase (EC 3.2.2.1, 3.2.2.8), encoded by k141_98_23.
- ATP + IDP <=> ADP + ITP in the cytosol. Nucleoside diphosphate kinase  ATPIDP (EC 2.7.4.6), encoded by k141_103_33 or k141_52_82.
- Reduced FMN + GTP => DGTP + FMN C17H19N4O9P + H2O in the cytosol. RNTR2_2, encoded by k141_15_42.
- DADP + H+ + Phosphoenolpyruvate => DATP + Pyruvate in the cytosol. DATP:pyruvate O2-phosphotransferase Purine metabolism EC:2.7.1.40, encoded by k141_82_289.

Genes: k141_82_289, k141_15_42, k141_157_18, k141_157_15, k141_82_83, k141_98_23, k141_103_33, k141_52_82